AGORA2 Streptococcus pneumoniae EU NP03: Glycine, serine, alanine, and threonine metabolism
Organism: Streptococcus pneumoniae EU NP03
12 reactions and 10 genes.

1. aspartate kinase, irreversible (ASPKi)
   L-aspartate + ATP => 4-Phospho-L-aspartate + ADP  (cytosol)
   Genes: 760879.3.422.peg

2. aspartate-semialdehyde dehydrogenase (ASAD), EC 1.2.1.11
   L-Aspartate 4-semialdehyde + NADP+ + phosphate <=> 4-Phospho-L-aspartate + H+ + NADPH  (cytosol)
   Genes: 760879.3.975_2.peg

3. Choline sulfate sulfohydrolase (CHOLSH), EC 3.1.6.6
   Choline sulfate + H2O => Choline + H+ + sulfate  (cytosol)
   Genes: CN66_RS11585

4. homoserine dehydrogenase (NADH) (HSDx), EC 1.1.1.3
   L-homoserine + NAD+ <=> L-Aspartate 4-semialdehyde + H+ + NADH  (cytosol)
   Genes: 760879.3.1307.peg

5. homoserine dehydrogenase (NADPH) (HSDy), EC 1.1.1.3
   L-homoserine + NADP+ <=> L-Aspartate 4-semialdehyde + H+ + NADPH  (cytosol)
   Genes: 760879.3.1307.peg

6. homoserine kinase (HSK), EC 2.7.1.39
   ATP + L-homoserine => ADP + H+ + O-phosphonato-L-homoserine(2-)  (cytosol)
   Genes: 760879.3.1306_6.peg

7. Threonine Synthase (THRS), EC 4.2.3.1
   H2O + O-phosphonato-L-homoserine(2-) => phosphate + L-threonine  (cytosol)
   Genes: 760879.3.1992.peg

8. L-Threonine Deaminase (THRD_L), EC 4.3.1.19
   L-threonine => 2-Oxobutanoate + Ammonium  (cytosol)
   Genes: 760879.3.457_1.peg

9. 3-Phospho-D-glycerateNAD+ 2-oxidoreductase (PGCDr), EC 1.1.1.95
   3-Phospho-D-glycerate + NAD+ <=> 3-phosphonatooxypyruvate(3-) + H+ + NADH  (cytosol)

10. Phosphoserine Transaminase (PSERT), EC 2.6.1.52
   3-phosphonatooxypyruvate(3-) + L-glutamate => 2-Oxoglutarate + O-Phospho-L-serine  (cytosol)

11. Phosphoserine Phosphatase (L-Serine) (PSP_L), EC 3.1.3.3
   H2O + O-Phospho-L-serine => phosphate + L-serine  (cytosol)
   Genes: 760879.3.1094_4.peg or 760879.3.1095_4.peg

12. Glycine Hydroxymethyltransferase, Reversible (GHMT2r), EC 2.1.2.1
   L-serine + 5,6,7,8-Tetrahydrofolate <=> Glycine + H2O + 5,10-Methylenetetrahydrofolate  (cytosol)
   Genes: 760879.3.985.peg